One subsystem of SRR9222289.asm1 (Gibbons-Lab/2021_microbiome_course_data), a genome-scale metabolic model of an organism or community that the file does not name: 3 reactions and 3 genes.
The model file names no subsystems; reactions are grouped by the subsystem or pathway that their identifiers have in BiGG, VMH, KEGG or MetaCyc, so a group may be only a fragment of its pathway.

1. Acetolactate synthase (step 2)
   2-(alpha-Hydroxyethyl)thiamine diphosphate + Pyruvate → (S)-2-Acetolactate + Thiamine diphosphate  (cytosol)
   Genes: k141_32_2 or k141_98_15

2. Ketol-acid reductoisomerase
   (S)-2-Aceto-2-hydroxybutanoate → (R)-3-Hydroxy-3-methyl-2-oxopentanoate  (cytosol)
   Genes: k141_98_18

3. Ketol-acid reductoisomerase, (R)-2,3-Dihydroxy-3-methylpentanoate forming
   (R)-3-Hydroxy-3-methyl-2-oxopentanoate + H+ + NADPH → (R)-2,3-Dihydroxy-3-methylpentanoate + NADP+  (cytosol)
   Genes: k141_98_18

Subsystem: Amino acid metabolism: Valine, Leucine and Isoleucine biosynthesis